fwgem Ectocarpus sp6 SP: glycine cleavage
Organism: Ectocarpus
3 reactions and 9 genes.

- glycine + a [glycine-cleavage complex H protein] N6-[(R)-lipoyl]-L-lysine + H+ <=> a [glycine-cleavage complex H protein] N6-aminomethyldihydrolipoyl-L-lysine + CO2 in the cytosol. P-protein, encoded by (Ecto_sp6_S_contig31_9497_1) or (Ecto_sp6_S_contig105_988_1) or (Ecto_sp6_S_contig3_9134_1) or (Ecto_sp6_S_contig61_15001_1).
- a [glycine-cleavage complex H protein] N6-aminomethyldihydrolipoyl-L-lysine + a tetrahydrofolate <=> a [glycine-cleavage complex H protein] N6-dihydrolipoyl-L-lysine + a 5,10-methylenetetrahydrofolate + ammonium in the cytosol. S-aminomethyldihydrolipoylprotein:(6S)-tetrahydrofolate aminomethyltransferase (ammonia-forming), encoded by (Ecto_sp6_S_contig43_12249_1) or (Ecto_sp6_S_contig15_4101_1) or (Ecto_sp6_S_contig23_7099_1).
- a [glycine-cleavage complex H protein] N6-dihydrolipoyl-L-lysine + NAD+ <=> a [glycine-cleavage complex H protein] N6-[(R)-lipoyl]-L-lysine + NADH + H+ in the cytosol. RXN-8629, encoded by (Ecto_sp6_S_contig336_10076_1 and Ecto_sp6_S_contig50_13423_1) or (Ecto_sp6_S_contig3_9134_1).

Genes: Ecto_sp6_S_contig31_9497_1, Ecto_sp6_S_contig105_988_1, Ecto_sp6_S_contig3_9134_1, Ecto_sp6_S_contig61_15001_1, Ecto_sp6_S_contig43_12249_1, Ecto_sp6_S_contig15_4101_1, Ecto_sp6_S_contig23_7099_1, Ecto_sp6_S_contig336_10076_1, Ecto_sp6_S_contig50_13423_1